Model Exported from COBRA Toolbox (hongzhonglu/yeast_GEM_multi_omics_analysis): Cysteine and methionine metabolism
Organism: Saccharomyces cerevisiae S288C
20 reactions and 20 genes.

reaction | equation | compartment | EC | gene rule | PMID
5'-methylthioadenosine phosphorylase | 5'-S-methyl-5'-thioadenosine + phosphate → adenine + S-methyl-5-thio-alpha-D-ribose 1-phosphate | cytoplasm | - | MEU1 [YLR017W] | -
5-methylthioribose-1-phosphate isomerase | S-methyl-5-thio-alpha-D-ribose 1-phosphate ⇌ S-methyl-5-thio-D-ribulose 1-phosphate | cytoplasm | - | MRI1 [YPR118W] | -
5-methylthio-5-deoxy-D-ribulose 1-phosphate dehydratase | S-methyl-5-thio-D-ribulose 1-phosphate → 5-(methylsulfanyl)-2,3-dioxopentyl phosphate + H2O | cytoplasm | - | MDE1 [YJR024C] | -
2,3-diketo-5-methylthio-1-phosphopentane degradation reaction | 5-(methylsulfanyl)-2,3-dioxopentyl phosphate + 3 H2O → 4-methylthio-2-oxobutanoate + formate + 6 H+ + phosphate | cytoplasm | - | UTR4 [YEL038W] and ADI1 [YMR009W] | -
2-keto-4-methylthiobutyrate transamination | 4-methylthio-2-oxobutanoate + L-glutamate → 2-oxoglutarate + L-methionine | cytoplasm | - | BAT1 [YHR208W] or BAT2 [YJR148W] or ARO8 [YGL202W] or ARO9 [YHR137W] | -
2-aminobutanoate:2-oxoglutarate aminotransferase | 2-oxobutanoate + L-glutamate ⇌ 2-oxoglutarate + 2-aminobutanoate | cytoplasm | - | - | -
methionine adenosyltransferase | ATP + H2O + L-methionine → diphosphate + phosphate + S-adenosyl-L-methionine | cytoplasm | - | SAM2 [YDR502C] or SAM1 [YLR180W] | -
N-Acyl-Aliphatic-L-Amino Acid Amidohydrolase | H2O + N(alpha)-acetyl-L-methionine ⇌ acetate + L-methionine | cytoplasm | - | - | -
adenosylhomocysteinase | H2O + S-adenosyl-L-homocysteine → adenosine + L-homocysteine | cytoplasm | - | SAH1 [YER043C] | -
methionine synthase | 5-methyltetrahydrofolate + L-homocysteine → L-methionine + THF | cytoplasm | - | MET6 [YER091C] | -
O4-succinyl-L-homoserine:hydrogen sulfide S-(3-amino-3-carboxypropyl)transferase; O-succinyl-L-homoserine succinate-lyase (adding hydrogen sulfide) | hydrogen sulfide + O-succinyl-L-homoserine ⇌ L-homocysteine + succinate | cytoplasm | - | STR2 [YJR130C] or HSU1 [YLL058W] or YML082W | -
O-succinylhomoserine lyase (L-cysteine) | L-cysteine + O-succinyl-L-homoserine ⇌ H+ + L-cystathionine + succinate | cytoplasm | - | HSU1 [YLL058W] or YML082W or CYS3 [YAL012W] | -
cysteine synthase | hydrogen sulfide + O-acetyl-L-serine → acetate + L-cysteine | cytoplasm | - | MET17 [YLR303W] | -
Amino-Acid N-Acetyltransferase | CoA + H+ + N-acetyl-L-cysteine ⇌ acetyl-CoA + L-cysteine | cytoplasm | - | - | -
homoserine O-trans-acetylase | acetyl-CoA + L-homoserine → CoA + O-acetyl-L-homoserine | cytoplasm | - | MET2 [YNL277W] | -
O-acetylhomoserine (thiol)-lyase | hydrogen sulfide + O-acetyl-L-homoserine → acetate + L-homocysteine | cytoplasm | - | MET17 [YLR303W] | -
O3-acetyl-L-serine:hydrogen-sulfide 2-amino-2-carboxyethyltransferase; O3-acetyl-L-serine acetate-lyase (adding hydrogen sulfide) | O-acetyl-L-serine + hydrogen sulfide ⇌ acetate + L-cysteine | cytoplasm | - | MCY1 [YGR012W] | -
O-Succinyl-L-homoserine succinate-lyase (deaminating; 2-oxobutanoate-forming) | H2O + O-succinyl-L-homoserine → 2-oxobutanoate + ammonium + H+ + succinate | cytoplasm | - | HSU1 [YLL058W] or YML082W | -
3-Sulfino-L-alanine 4-carboxy-lyase | H2O + 3-sulfino-L-alanine → H+ + L-alanine + sulphite | cytoplasm | - | - | -
L-cysteate bisulfite-lyase (deaminating) | H2O + L-cysteate → ammonium + H+ + pyruvate + sulphite | cytoplasm | - | - | -

Genes: UTR4, ADI1, BAT1, BAT2, ARO8, ARO9, MEU1, MDE1, MRI1, SAH1, MET17, MET2, SAM2, SAM1, MET6, HSU1, YML082W, CYS3, MCY1, STR2